One subsystem of Path2Models BMID000000142268, a genome-scale metabolic model of Thermogladius cellulolyticus (strain 1633): 16 reactions and 19 genes.
The model assigns no subsystems; reactions are grouped by the KEGG pathway of their KEGG reaction, so a group may be only a fragment of its pathway. Arrows are two-way because the pipeline did not curate directions.

reaction | equation | compartment | EC | gene rule | PMID
Acetyl-CoA:acetyl-CoA C-acetyltransferase | CoA + acetoacetyl-CoA(4-) <=> 2 acetyl-CoA(4-) | intracellular | 2.3.1.16, 2.3.1.9 | TCELL_RS04845 | -
pyruvate:ferredoxin 2-oxidoreductase (CoA-acetylating) | H(+) + CO(2) + reduced ferredoxin + acetyl-CoA(4-) <=> CoA + oxidized ferredoxin + pyruvate | intracellular | 1.2.7.-, 1.2.7.1 | TCELL_RS01595 or TCELL_RS01600 or TCELL_RS01605 or TCELL_RS01610 or TCELL_RS06320 or TCELL_RS06325 or TCELL_RS06330 or TCELL_RS06335 or lpdA | -
ATP:pyruvate 2-O-phosphotransferase | pyruvate + ATP <=> H(+) + ADP + phosphoenolpyruvate | intracellular | 2.7.1.40 | pyk or ndk or ppsA | -
GTP:oxaloacetate carboxy-lyase (adding GTP;phosphoenolpyruvate-forming) | H(+) + oxaloacetate + GTP <=> CO(2) + GDP(2-) + phosphoenolpyruvate | intracellular | 4.1.1.32 | TCELL_RS05550 | -
ITP:oxaloacetate carboxy-lyase (adding ITP; phosphoenolpyruvate-forming) | H(+) + CO(2) + phosphoenolpyruvate + IDP <=> ITP(3-) + oxaloacetate | intracellular | 4.1.1.32, 4.1.1.49 | TCELL_RS05550 | -
Pyruvate:carbon-dioxide ligase (ADP-forming) | pyruvate + ATP + bicarbonate <=> H(+) + oxaloacetate + ADP + phosphate | intracellular | 6.4.1.1 | TCELL_RS06100 | -
ATP:oxaloacetate carboxy-lyase (transphosphorylating;phosphoenolpyruvate-forming) | CO(2) + ADP + phosphoenolpyruvate <=> ATP + oxaloacetate | intracellular | 4.1.1.49 | TCELL_RS05550 | -
phosphate:oxaloacetate carboxy-lyase (adding phosphate;phosphoenolpyruvate-forming) | H(+) + oxaloacetate + phosphate <=> CO(2) + H2O + phosphoenolpyruvate | intracellular | 4.1.1.31 | TCELL_RS05550 | -
oxaloacetate carboxy-lyase (pyruvate-forming) | H(+) + oxaloacetate <=> CO(2) + pyruvate | intracellular | 1.1.1.38, 1.1.1.40, 4.1.1.-, 4.1.1.3 | TCELL_RS06100 | -
pyruvate:thiamin diphosphate acetaldehydetransferase (decarboxylating) | H(+) + H(+) + pyruvate + Thiamine diphosphate <=> CO(2) + 2-Hydroxyethyl-ThPP | intracellular | 1.2.4.1, 2.2.1.6, 4.1.1.1 | lpdA or TCELL_RS01595 or TCELL_RS01600 or TCELL_RS01605 or TCELL_RS01610 or TCELL_RS06320 or TCELL_RS06325 or TCELL_RS06330 or TCELL_RS06335 | -
R03270 | H(+) + [Dihydrolipoyllysine-residue acetyltransferase] S-acetyldihydrolipoyllysine + Thiamine diphosphate <=> 2-Hydroxyethyl-ThPP + Enzyme N6-(lipoyl)lysine | intracellular | 1.2.4.1 | lpdA or TCELL_RS01595 or TCELL_RS01600 or TCELL_RS01605 or TCELL_RS01610 or TCELL_RS06320 or TCELL_RS06325 or TCELL_RS06330 or TCELL_RS06335 | -
enzyme N6-(dihydrolipoyl)lysine:NAD+ oxidoreductase | H(+) + NADH(2-) + Enzyme N6-(lipoyl)lysine <=> dihydrolipoylprotein + NAD(+) | intracellular | 1.8.1.4 | lpdA or TCELL_RS06300 or TCELL_RS06305 or TCELL_RS06310 or TCELL_RS06315 or TCELL_RS01595 or TCELL_RS01600 or TCELL_RS01605 or TCELL_RS01610 or TCELL_RS06320 or TCELL_RS06325 or TCELL_RS06330 or TCELL_RS06335 | -
acetyl-CoA:enzyme N6-(dihydrolipoyl)lysine S-acetyltransferase | dihydrolipoylprotein + acetyl-CoA(4-) <=> CoA + [Dihydrolipoyllysine-residue acetyltransferase] S-acetyldihydrolipoyllysine | intracellular | 2.3.1.12 | lpdA or TCELL_RS01595 or TCELL_RS01600 or TCELL_RS01605 or TCELL_RS01610 or TCELL_RS06320 or TCELL_RS06325 or TCELL_RS06330 or TCELL_RS06335 | -
ATP:pyruvate,water phosphotransferase | H2O + pyruvate + ATP <=> 2 H(+) + AMP + phosphoenolpyruvate + phosphate | intracellular | 2.7.9.2 | ppsA or pyk | -
NTP:pyruvate O2-phosphotransferase | pyruvate + ribonucleoside triphosphate <=> ribonucleoside diphosphate + phosphoenolpyruvate | intracellular | 2.7.1.40 | pyk or ppsA | -
Acetyl-CoA:formate C-acetyltransferase | CoA + pyruvate <=> acetyl-CoA(4-) + formate | intracellular | 1.97.1.4, 2.3.1.54 | TCELL_RS01595 or TCELL_RS01600 or TCELL_RS01605 or TCELL_RS01610 or lpdA or TCELL_RS06320 or TCELL_RS06325 or TCELL_RS06330 or TCELL_RS06335 | -

Subsystem: Pyruvate metabolism